AGORA2 Salmonella enterica subsp enterica serovar Newport str CVM 19447: Galactose metabolism
Organism: Salmonella enterica subsp enterica serovar Newport str CVM 19447
10 reactions and 15 genes.

1. 2-dehydro-3-deoxy-6-phosphogalactonate aldolase, EC 4.1.2.21
   2-Dehydro-3-deoxy-D-galactonate 6-phosphate <-> Glyceraldehyde 3-phosphate + Pyruvate  (cytosol)
   Genes: SEEN447_RS31245

2. galactose-6-phosphate isomerase, EC 5.3.1.26
   6-Phospho-D-galactose <-> D-Tagatose 6-phosphate  (cytosol)
   Genes: SEEN447_RS26180 or WP_000151691.1

3. Galactitol-1-phosphate dehydrogenase, EC 1.1.1.251
   Galactitol 1-phosphate + NAD+ <-> H+ + NADH + D-Tagatose 6-phosphate  (cytosol)
   Genes: (WP_000844180.1 or SEEN447_RS32530) or (WP_000844180.1 or SEEN447_RS32530)

4. Galactokinase, EC 2.7.1.6
   ATP + D-Galactose -> ADP + D-galactopyranose 1-phosphate + H+  (cytosol)
   Genes: WP_001049365.1 or SEEN447_RS39775

5. Galactose-1-Phosphate Uridylyltransferase, EC 2.7.7.10, 2.7.7.64
   D-galactopyranose 1-phosphate + H+ + UTP <-> Diphosphate + UDP-D-galactose(2-)  (cytosol)
   Genes: WP_000187469.1 or SEEN447_RS39780

6. UDPglucose 4-Epimerase, EC 5.1.3.2
   UDPglucose <-> UDP-D-galactose(2-)  (cytosol)
   Genes: WP_001265464.1 or SEEN447_RS39785

7. UDPglucose-Hexose-1-Phosphate Uridylyltransferase, EC 2.7.7.12
   D-galactopyranose 1-phosphate + UDPglucose <-> D-Glucose 1-phosphate + UDP-D-galactose(2-)  (cytosol)

8. UTP-Glucose-1-Phosphate Uridylyltransferase, EC 2.7.7.9
   D-Glucose 1-phosphate + H+ + UTP <-> Diphosphate + UDPglucose  (cytosol)
   Genes: WP_000729450.1 or SEEN447_RS28890 or SEEN447_RS34675

9. galactitol-1-phosphate:NAD+ oxidoreductase
   Galactitol 1-phosphate + NAD+ <-> L-Tagatose 6-phosphate + NADH  (cytosol)
   Genes: WP_000844180.1 or SEEN447_RS32530

10. 1,4-Lactone hydroxyacylhydrolase
   1,4-Lactone + H2O <-> 4-Hydroxyacid + H+  (cytosol)
   Genes: WP_000560527.1

Genes: SEEN447_RS31245, SEEN447_RS26180, WP_000151691.1, WP_001049365.1, SEEN447_RS39775, WP_000187469.1, SEEN447_RS39780, WP_000729450.1, SEEN447_RS28890, SEEN447_RS34675, WP_000844180.1, SEEN447_RS32530, WP_000560527.1, WP_001265464.1, SEEN447_RS39785